One subsystem of Path2Models BMID000000141118, a genome-scale metabolic model of Rhodoferax ferrireducens (strain DSM 15236 / ATCC BAA-621 / T118): 19 reactions and 33 genes.
The model assigns no subsystems; reactions are grouped by the KEGG pathway of their KEGG reaction, so a group may be only a fragment of its pathway. Arrows are two-way because the pipeline did not curate directions.

reaction | equation | compartment | EC | gene rule | PMID
6-phospho-D-gluconate:NADP+ 2-oxidoreductase (decarboxylating) | CO(2) + D-ribulose 5-phosphate(2-) + NADPH <=> 6-phosphonatooxy-D-gluconate + NADP(+) | intracellular | 1.1.1.-, 1.1.1.44 | Rfer_4033 or MetaCyc_GHU9_4090_MONOMER or MetaCyc_GHU9_337_MONOMER or MetaCyc_GHU9_982_MONOMER or MetaCyc_GHU9_1031_MONOMER | -
D-glucose-6-phosphate:NADP+ 1-oxidoreductase | H(+) + 6-O-phosphono-D-glucono-1,5-lactone + NADPH <=> NADP(+) + beta-D-glucose 6-phosphate(2-) | intracellular | 1.1.1.49 | Rfer_1125 or Rfer_4034 or MetaCyc_GHU9_1128_MONOMER or MetaCyc_GHU9_4091_MONOMER | -
Isocitrate:NADP+ oxidoreductase (decarboxylating) | CO(2) + 2-oxoglutarate + NADPH <=> NADP(+) + isocitrate(3-) | intracellular | 1.1.1.42 | Rfer_2761 or Rfer_2380 or Rfer_2411 | -
glutathione:NADP+ oxidoreductase | H(+) + glutathione disulfide(2-) + NADPH <=> NADP(+) + 2 glutathione | intracellular | 1.6.4.2, 1.8.1.7 | MetaCyc_GHU9_2343_MONOMER | -
glutathione:hydrogen-peroxide oxidoreductase | hydrogen peroxide + 2 glutathione <=> glutathione disulfide(2-) + 2 H2O | intracellular | 1.11.1.9 | Rfer_0484 or MetaCyc_GHU9_486_MONOMER | -
glutathione:lipid-hydroperoxide oxidoreductase | lipid + glutathione disulfide(2-) + 2 H2O <=> alkyl hydroperoxide + 2 glutathione | intracellular | 1.11.1.12 | MetaCyc_GHU9_486_MONOMER | -
gamma-L-glutamyl-L-cysteine:glycine ligase (ADP-forming) | H(+) + glutathione + ADP + phosphate <=> glycine + ATP + L-gamma-glutamyl-L-cysteinate(1-) | intracellular | 6.3.2.3 | Rfer_0765 or MetaCyc_GHU9_768_MONOMER | -
L-glutamate:L-cysteine gamma-ligase (ADP-forming) | H(+) + L-gamma-glutamyl-L-cysteinate(1-) + ADP + phosphate <=> ATP + L-cysteine zwitterion + L-glutamate | intracellular | 6.3.2.2 | Rfer_0763 or Rfer_3571 or MetaCyc_GHU9_766_MONOMER | -
L-cysteinylglycine dipeptidase | H2O + L-cysteinylglycine <=> glycine + L-cysteine zwitterion | intracellular | 3.4.11.1, 3.4.11.2, 3.4.11.23, 3.4.13.-, 3.4.13.18, 3.4.13.3 | Rfer_2703 or Rfer_2116 or MetaCyc_GHU9_2735_MONOMER | -
R04951 | H2O + R-S-Cysteinylglycine <=> S-alkyl-L-cysteine + glycine | intracellular | 3.4.11.1, 3.4.11.2, 3.4.11.23, 3.4.13.- | Rfer_2703 or Rfer_2116 | -
(5-Glutamyl)-peptide:amino-acid 5-glutamyltransferase | H2O + R-S-Glutathione <=> H(+) + R-S-Cysteinylglycine + L-glutamate | intracellular | 2.3.2.2 | Rfer_3386 | -
glutathione gamma-glutamylaminopeptidase | H2O + glutathione <=> L-cysteinylglycine + L-glutamate | intracellular | 2.3.2.2, 3.4.11.4, 3.4.19.13 | Rfer_3386 | -
glutathione:L-amino-acid 5-glutamyltransferase | H(+) + an L-amino acid + glutathione <=> 5-L-glutamyl amino acid + L-cysteinylglycine | intracellular | 2.3.2.2 | Rfer_3386 or MetaCyc_GHU9_3428_MONOMER | -
(5-L-Glutamyl)-L-amino-acid 5-glutamyltransferase (cyclizing) | H(+) + an L-amino acid + 5-oxo-L-prolinate <=> 5-L-glutamyl amino acid | intracellular | 2.3.2.4 | - | -
5-oxo-L-proline amidohydrolase (ATP-hydrolysing) | 2 H2O + ATP + 5-oxo-L-prolinate <=> H(+) + ADP + L-glutamate + phosphate | intracellular | 3.5.2.9 | - | -
RX:glutathione R-transferase | hexyl group + R-S-Glutathione <=> glutathione + RX | intracellular | 2.5.1.18 | Rfer_0047 or Rfer_1089 or Rfer_2631 or Rfer_3112 or Rfer_3730 or Rfer_4050 | -
S-adenosylmethioninamine:spermidine 3-aminopropyltransferase | H(+) + 5'-S-methyl-5'-thioadenosine + spermine(4+) <=> spermidine(3+) + S-adenosylmethioninaminium | intracellular | 2.5.1.16, 2.5.1.22 | Rfer_2633 | -
S-adenosylmethioninamine:putrescine 3-aminopropyltransferase | H(+) + spermidine(3+) + 5'-S-methyl-5'-thioadenosine <=> putrescine + S-adenosylmethioninaminium | intracellular | 2.5.1.16 | Rfer_2633 or MetaCyc_GHU9_788_MONOMER | -
S-adenosylmethioninamine:cadaverine 3-aminopropyltransferase | H(+) + 5'-S-methyl-5'-thioadenosine + aminopropylcadaverine <=> S-adenosylmethioninaminium + cadaverine | intracellular | 2.5.1.16 | Rfer_2633 | -

Genes: Rfer_4033, MetaCyc_GHU9_4090_MONOMER, MetaCyc_GHU9_337_MONOMER, MetaCyc_GHU9_982_MONOMER, MetaCyc_GHU9_1031_MONOMER, Rfer_1125, Rfer_4034, MetaCyc_GHU9_1128_MONOMER, MetaCyc_GHU9_4091_MONOMER, Rfer_2633, MetaCyc_GHU9_788_MONOMER, Rfer_2703, Rfer_2116, Rfer_3386, Rfer_0484, MetaCyc_GHU9_486_MONOMER, Rfer_2761, Rfer_2380, Rfer_2411, Rfer_0765, MetaCyc_GHU9_768_MONOMER, Rfer_0763, Rfer_3571, MetaCyc_GHU9_766_MONOMER, MetaCyc_GHU9_2735_MONOMER, MetaCyc_GHU9_3428_MONOMER, Rfer_0047, Rfer_1089, Rfer_2631, Rfer_3112, Rfer_3730, Rfer_4050, MetaCyc_GHU9_2343_MONOMER

Subsystem: Glutathione metabolism